One subsystem of lane821s003041_shovill (franciscozorrilla/soil_auxo), a genome-scale metabolic model of an organism or community that the file does not name: 14 reactions and 8 genes.
The model file names no subsystems; reactions are grouped by the subsystem or pathway that their identifiers have in BiGG, VMH, KEGG or MetaCyc, so a group may be only a fragment of its pathway.

1. 3  nucleotidase  3  AMP, EC 3.1.3.6
   3 AMP + H2O <=> Adenosine + Phosphate  (cytosol)
   Genes: contig00005_197
   Rhea 27898, 27899; KEGG R01562; MetaNetX MNXR94935

2. 3  nucleotidase  3  UMP, EC 3.1.3.6
   3 UMP + H2O <=> Phosphate + Uridine  (cytosol)
   Genes: contig00005_197
   Rhea 27890, 27891; KEGG R01877; MetaNetX MNXR94932

3. 3  nucleotidase  3  cMP, EC 3.1.3.6
   3 CMP + H2O <=> Cytidine + Phosphate  (cytosol)
   Genes: contig00005_197
   Rhea 27894, 27895; KEGG R02370; MetaNetX MNXR94934

4. 3  nucleotidase  guanosine 3  phosphate, EC 3.1.3.6
   Guanosine 3 phosphate + H2O <=> Guanosine + Phosphate  (cytosol)
   Genes: contig00005_197
   Rhea 27862, 27863; KEGG R02148; MetaNetX MNXR94936

5. Deoxycytidine kinase, EC 2.7.1.145, 2.7.1.213, 2.7.1.74
   ATP + Deoxycytidine => ADP + DCMP + H+  (cytosol)
   Genes: contig00034_15
   Rhea 46040, 46041; KEGG R01666; MetaNetX MNXR95433

6. Deoxyinosine kinase
   ATP + Deoxyinosine => ADP + DIMP C10H12N4O7P + H+  (cytosol)
   Genes: contig00034_14
   MetaNetX MNXR97464

7. NAD kinase  GTP, EC 2.7.1.23
   GTP + NAD+ => GDP + H+ + NADP+  (cytosol)
   Genes: contig00014_122
   MetaNetX MNXR101883

8. NAD kinase  dATP, EC 2.7.1.23
   DATP + NAD+ => DADP + H+ + NADP+  (cytosol)
   Genes: contig00014_122
   MetaNetX MNXR101884

9. NAD kinase  dGTP, EC 2.7.1.23
   DGTP + NAD+ => DGDP + H+ + NADP+  (cytosol)
   Genes: contig00014_122
   MetaNetX MNXR101885

10. NAD kinase  dCTP, EC 2.7.1.23
   DCTP + NAD+ => DCDP + H+ + NADP+  (cytosol)
   Genes: contig00014_122
   MetaNetX MNXR101886

11. NAD kinase  dTTP, EC 2.7.1.23
   DTTP + NAD+ => DTDP + H+ + NADP+  (cytosol)
   Genes: contig00014_122
   MetaNetX MNXR101887

12. Phosphoribosylformylglycinamidine synthase, EC 6.3.5.3
   ATP + N2-Formyl-N1-(5-phospho-D-ribosyl)glycinamide + L-Glutamine + H2O => ADP + 2-(Formamido)-N1-(5-phospho-D-ribosyl)acetamidine + L-Glutamate + 2 H+ + Phosphate  (cytosol)
   Genes: contig00011_184 and contig00011_185 and contig00011_186
   Rhea 17129, 17130; MetaNetX MNXR138721

13. Phosphoribosylaminoimidazole synthetase, EC 6.3.3.1
   ATP + 2-(Formamido)-N1-(5-phospho-D-ribosyl)acetamidine => ADP + 5-amino-1-(5-phospho-D-ribosyl)imidazole + H+ + Phosphate  (cytosol)
   Genes: contig00011_182
   Rhea 23032, 23033; MetaNetX MNXR138720

14. Uricase, EC 1.7.3.3
   2 H2O + O2 + Urate => Allantoin + CO2 + Hydrogen peroxide  (cytosol)
   Rhea 30651, 30652; MetaNetX MNXR105159

Genes: contig00005_197, contig00034_15, contig00034_14, contig00014_122, contig00011_182, contig00011_184, contig00011_185, contig00011_186

Subsystem: Nucleotides and nucleic acids